dTDP-L-mycarose biosynthesis in Eshraghiella crossota DSM 2876
Subsystem of Generated by homology with MetaCyc database (JunGeng/Microbiota-D3), a genome-scale metabolic model of Eshraghiella crossota DSM 2876. It holds 3 reactions and 3 genes.

1. glucose-1-phosphate thymidylyltransferase;dTDP-glucose pyrophosphorylase (DTDPGLUCOSEPP-RXN), EC 2.7.7.24
   alpha-D-glucopyranose 1-phosphate + H+ + dTTP → dTDP-alpha-D-glucose + diphosphate  (system)
   Genes: rfbA [WP_005603996.1]

2. dTDP-glucose 4,6-dehydratase;dTDP-D-glucose 4,6-dehydratase;dTDP-glucose-4,6-dehydratase (DTDPGLUCDEHYDRAT-RXN), EC 4.2.1.46
   dTDP-alpha-D-glucose → dTDP-4-dehydro-6-deoxy-alpha-D-glucopyranose + H2O  (system)
   Genes: rfbB [WP_005603998.1]

3. dTDP-4-dehydro-6-deoxy-D-glucose 2,3-dehydratase (RXN-12404)
   dTDP-4-dehydro-6-deoxy-alpha-D-glucopyranose → dTDP-2,6-dideoxy-D-glycero-hex-2-enos-4-ulose + H+ + H2O  (system)
   Genes: NQ527_RS03655 [WP_005604069.1]
   Evidence: PMID 11932454, 18345667